Ether lipid metabolism in Homo sapiens
Subsystem of genericHuman2 (SysBioChalmers/LiverCellMetabolismSimulation), a genome-scale metabolic model of Homo sapiens. It holds 15 reactions and 48 genes.

1. HMR_0703, EC 1.2.1.2
   2 H+ + 2 NADPH + palmitoyl-CoA => CoA + hexadecanol + 2 NADP+  (compartment p)
   Genes: FAR2 or FAR1

2. HMR_0706, EC 2.3.1.42
   1-palmitoyl-dihydroxyacetone-phosphate + hexadecanol => GO3P + palmitate  (compartment p)
   Genes: GNPAT Closed in the default model.

3. HMR_0705, EC 2.3.1.42
   DHAP + palmitoyl-CoA => 1-palmitoyl-dihydroxyacetone-phosphate + CoA  (compartment p)
   Genes: GNPAT Closed in the default model.

4. HMR_0708, EC 2.3.1.42
   GO3P + H+ + NADPH => 1-hexadecylglycerol-3-phosphate + NADP+  (cytosol)
   Genes: GNPAT Closed in the default model.

5. HMR_7598, EC 3.1.3.4
   2-acyl-1-alkyl-sn-glycero-3-phosphate + H2O => 1-alkyl-2-acylglycerol + Pi  (cytosol)
   Genes: PLPP1 or LPIN2 or PLPPR2 or PLPPR4 or PLPPR3 or LPIN3 or LPIN1 or PLPP2 or PLPP5 or PLPP3 or PLPP4

6. HMR_7600, EC 2.7.8.2
   1-alkyl-2-acylglycerol + CDP-choline => 1-radyl-2-acyl-sn-glycero-3-phosphocholine + CMP  (cytosol)
   Genes: CHPT1 or CEPT1

7. HMR_7615, EC 3.1.1.4
   1-radyl-2-acyl-sn-glycero-3-phosphocholine + H2O => 1-organyl-2-lyso-sn-glycero-3-phosphocholine + fatty acid-LD-TG2 pool  (cytosol)
   Genes: PLA2G10 or PLA2G3 or PLA2G4C or PLA2G4A or PLA2G2D or PLA2G12A or PLA2G5 or PLA2G12B or PLA2G2F or PLA2G4D or PLB1 or PLA2G4F or JMJD7-PLA2G4B or PLA2G1B or PLAAT3 or PLA2G6 or PLA2G2C or PLA2G4E or PLA2G2A or PLA2G2E or PLA2G4B

8. HMR_7614, EC 2.3.1.23
   1-organyl-2-lyso-sn-glycero-3-phosphocholine + acyl-CoA-LD-TG2 pool => 1-radyl-2-acyl-sn-glycero-3-phosphocholine + CoA  (cytosol)
   Genes: LPCAT2 or LPCAT3 or LPCAT1 or LPCAT4

9. HMR_7604, EC 2.7.8.1
   1-alkenyl-2-acylglycerol + CDP-ethanolamine <=> CMP + O-1-alk-1-enyl-2-acyl-sn-glycero-3-phosphoethanolamine  (cytosol)
   Genes: CEPT1 or SELENOI

10. HMR_7603, EC 3.1.1.4
   H2O + O-1-alk-1-enyl-2-acyl-sn-glycero-3-phosphoethanolamine => 1-(1-alkenyl)-sn-glycero-3-phosphoethanolamine + fatty acid-LD-TG2 pool  (cytosol)
   Genes: PLA2G10 or PLA2G3 or PLA2G4C or PLA2G4A or PLA2G2D or PLA2G12A or PLA2G5 or PLA2G12B or PLA2G2F or PLA2G4D or PLB1 or PLA2G4F or JMJD7-PLA2G4B or PLA2G1B or PLAAT3 or PLA2G6 or PLA2G2C or PLA2G4E or PLA2G2A or PLA2G2E or PLA2G4B

11. HMR_7602, EC 2.3.1.23
   1-(1-alkenyl)-sn-glycero-3-phosphoethanolamine + acyl-CoA-LD-TG2 pool => CoA + O-1-alk-1-enyl-2-acyl-sn-glycero-3-phosphoethanolamine  (cytosol)
   Genes: LPCAT2 or LPCAT3 or LPCAT1 or LPCAT4

12. HMR_7605, EC 3.1.4.4
   H2O + O-1-alk-1-enyl-2-acyl-sn-glycero-3-phosphoethanolamine => 2-acyl-1-(1-alkenyl)-sn-glycero-3-phosphate + ethanolamine  (cytosol)
   Genes: PLD1 or PLD3 or PLD2 or PLD4 Closed in the default model.

13. HMR_7606, EC 3.1.4.38
   1-(1-alkenyl)-sn-glycero-3-phosphoethanolamine + H2O => 1-(1-alkenyl)-sn-glycerol + ethanolamine-phosphate  (cytosol)
   Genes: ENPP6 Closed in the default model.

14. HMR_7607, EC 3.1.4.39
   1-(1-alkenyl)-sn-glycero-3-phosphoethanolamine + H2O => 1-(1-alkenyl)-sn-glycero-3-phosphate + ethanolamine  (cytosol)
   Genes: ENPP2 Closed in the default model.

15. HMR_7610, EC 2.7.8.2
   1-alkyl-2-acetyl-sn-glycerol + CDP-choline => 2-acetyl-1-alkyl-sn-glycero-3-phosphocholine + CMP  (cytosol)
   Genes: CHPT1 or CEPT1 Closed in the default model.

Genes: FAR2, FAR1, GNPAT, PLPP1, LPIN2, PLPPR2, PLPPR4, PLPPR3, LPIN3, LPIN1, PLPP2, PLPP5, PLPP3, PLPP4, CHPT1, CEPT1, LPCAT2, LPCAT3, LPCAT1, LPCAT4, PLA2G10, PLA2G3, PLA2G4C, PLA2G4A, PLA2G2D, PLA2G12A, PLA2G5, PLA2G12B, PLA2G2F, PLA2G4D, PLB1, PLA2G4F, JMJD7-PLA2G4B, PLA2G1B, PLAAT3, PLA2G6, PLA2G2C, PLA2G4E, PLA2G2A, PLA2G2E, PLA2G4B, SELENOI, PLD1, PLD3, PLD2, PLD4, ENPP6, ENPP2